KBase model GCF_000204135.1: Pantothenate and CoA biosynthesis
Organism: Chlamydia pecorum E58
11 reactions and 2 genes.
The model file names no subsystems; reactions are grouped by the subsystem or pathway that their identifiers have in BiGG, VMH, KEGG or MetaCyc, so a group may be only a fragment of its pathway.

- CoA + apo-ACP <-> Adenosine 3-5-bisphosphate + ACP in the cytosol. CoA:apo-[acyl-carrier-protein] pantetheinephosphotransferase (EC 2.7.8.-, 2.7.8.7), encoded by G5S_RS03625. KEGG R01625.
- NADPH + H+ + ALCTT -> NADP + 2,3-Dihydroxy-isovalerate in the cytosol. 2,3-Dihydroxy-3-methylbutanoate:NADP+ oxidoreductase (isomerizing) (EC 1.1.1.86), no gene assigned. KEGG R03051.
- 2,3-Dihydroxy-isovalerate -> H2O + 3-Methyl-2-oxobutanoate in the cytosol. 2,3-Dihydroxy-3-methylbutanoate hydro-lyase (EC 4.2.1.9), no gene assigned. KEGG R01209.
- H2O + 3-Methyl-2-oxobutanoate + 5-10-Methylenetetrahydrofolate -> Tetrahydrofolate + 2-Dehydropantoate in the cytosol. 5,10-Methylenetetrahydrofolate:3-methyl-2-oxobutanoate hydroxymethyltransferase (EC 2.1.2.11), no gene assigned. KEGG R01226.
- NADPH + H+ + 2-Dehydropantoate -> NADP + Pantoate in the cytosol. (R)-Pantoate:NADP+ 2-oxidoreductase (EC 1.1.1.169), no gene assigned. KEGG R02472.
- beta-Alanine + Pantoate -> H2O + PAN in the cytosol. Pantothenate amidohydrolase (EC 3.5.1.22), no gene assigned. KEGG R02474.
- ATP + PAN -> ADP + H+ + 4-phosphopantothenate in the cytosol. ATP:pantothenate 4'-phosphotransferase (EC 2.7.1.33), no gene assigned. KEGG R03018.
- ATP + L-Cysteine + 4-phosphopantothenate -> PPi + AMP + 2 H+ + (R)-4'-Phosphopantothenoyl-L-cysteine in the cytosol. (R)-4'-Phosphopantothenate:L-cysteine ligase (EC 6.3.2.5, 6.3.2.51), no gene assigned. KEGG R04230.
- H+ + (R)-4'-Phosphopantothenoyl-L-cysteine -> CO2 + Phosphopantetheine in the cytosol. N-[(R)-4'-Phosphopantothenoyl]-L-cysteine carboxy-lyase (EC 4.1.1.36), no gene assigned. KEGG R03269.
- AMP + 2 H+ + Phosphopantetheine -> H2O + Dephospho-CoA in the cytosol. Dephospho-CoA nucleotidohydrolase (EC 3.6.1.9), no gene assigned. KEGG R03036.
- ATP + Dephospho-CoA -> ADP + CoA + H+ in the cytosol. ATP:dephospho-CoA 3'-phosphotransferase (EC 2.7.1.24), encoded by G5S_RS02015. KEGG R00130.

Genes: G5S_RS02015, G5S_RS03625